One subsystem of 2420308.3 (emmamglass/Bacterial_Pathogens_GENRE_Database), a genome-scale metabolic model of Streptococcus sp. FDAARGOS_520: 14 reactions and 18 genes.
The model file names no subsystems; reactions are grouped by the subsystem or pathway that their identifiers have in BiGG, VMH, KEGG or MetaCyc, so a group may be only a fragment of its pathway.
Gene identifiers with a prefix, such as sag:SAG0631, appear to be sequence matches in KEGG and can belong to other species.

1. ATP:shikimate 3-phosphotransferase, EC 2.7.1.71
   Shikimate + ATP ⇌ 3-phosphoshikimate + ADP + H+  (cytosol)
   Genes: sag:SAG0631

2. 3-Phosphoshikimate 1-Carboxyvinyltransferase, EC 2.5.1.19
   Phosphoenolpyruvate + 3-phosphoshikimate → Phosphate + 5-O--1-Carboxyvinyl-3-phosphoshikimate  (cytosol)
   Genes: sag:SAG0630

3. Chorismate Synthase, EC 4.2.3.5
   5-O--1-Carboxyvinyl-3-phosphoshikimate → Chorismate + Phosphate  (cytosol)
   Genes: sag:SAG1377

4. Chorismate Mutase, EC 5.4.99.5
   Chorismate → Prephenate  (cytosol)
   Genes: sag:SAG0540

5. Prephenate Dehydratase, EC 4.2.1.51, 4.2.1.91
   Prephenate + H+ → Phenylpyruvate + H2O + CO2  (cytosol)
   Genes: pub:SAR11_1068 or fva:FV113G1_16900 or ful:C4N20_13790 or mpri:MP3633_1170 or pfz:AV641_12280 or yro:CH64_3411

6. L-arogenate:2-oxoglutarate aminotransferase, EC 2.6.1.57, 2.6.1.78
   Oxaloacetate + Pretyrosine ⇌ L-Aspartate + Prephenate  (cytosol)
   Genes: mdv:C5Q96_00430

7. ANS, EC 4.1.3.27
   L-Glutamine + Chorismate → Pyruvate + L-Glutamate + H+ + Anthranilate  (cytosol)
   Genes: sag:SAG0462 or dmr:Deima_2197

8. ANPRT, EC 2.4.2.18
   Anthranilate + PRPP → N-5-phosphoribosyl-anthranilate + PPi + H+  (cytosol)
   Genes: daa:AKL17_1428

9. Chorismate Pyruvate-Lyase (Amino-Accepting; Anthranilate-Forming), EC 4.1.3.27
   NH3 + Chorismate → H2O + Pyruvate + H+ + Anthranilate  (cytosol)
   Genes: sag:SAG0462 or dmr:Deima_2197

10. L-Arogenate hydro-lyase (decarboxylating), EC 4.2.1.51, 4.2.1.91
   Pretyrosine + H+ → L-Phenylalanine + H2O + CO2  (cytosol)
   Genes: pub:SAR11_1068 or fva:FV113G1_16900 or ful:C4N20_13790 or mpri:MP3633_1170 or pfz:AV641_12280 or yro:CH64_3411

11. Shikimate 5-Dehydrogenase, EC 1.1.1.25, 1.1.1.282
   NADP + Shikimate ⇌ 3-Dehydroshikimate + NADPH + H+  (cytosol)
   Genes: sag:SAG1680

12. 3-DEHYDROQUINATE-DEHYDRATASE-RXN, EC 4.2.1.10
   5-Dehydroquinate ⇌ H2O + 3-Dehydroshikimate  (cytosol)
   Genes: sag:SAG1379

13. Dahpsyn-Rxn.N, EC 2.5.1.54, 4.1.2.15
   H2O + Phosphoenolpyruvate + D-Erythrose4-phosphate → Phosphate + DAHP  (cytosol)
   Genes: sag:SAG1686

14. 3-Dehydroquinate-Synthase-Rxn.D, EC 4.2.3.4
   DAHP → 5-Dehydroquinate + Phosphate  (cytosol)
   Genes: sag:SAG1378

Genes: sag:SAG1377, sag:SAG0631, pub:SAR11_1068, fva:FV113G1_16900, ful:C4N20_13790, mpri:MP3633_1170, pfz:AV641_12280, yro:CH64_3411, mdv:C5Q96_00430, sag:SAG1378, daa:AKL17_1428, sag:SAG1680, sag:SAG1379, sag:SAG0540, sag:SAG1686, sag:SAG0462, dmr:Deima_2197, sag:SAG0630

Subsystem: Phenylalanine, tyrosine and tryptophan biosynthesis